Gut microbiome atlas model msp_0315: Fructose and mannose metabolism
Organism: Firmicutes bacterium CAG:145 (metagenomic species pangenome msp_0315)
9 reactions.
The model file names no subsystems; reactions are grouped by the subsystem or pathway that their identifiers have in BiGG, VMH, KEGG or MetaCyc, so a group may be only a fragment of its pathway.

1. D-Glucitol:NAD+ 2-oxidoreductase, EC 1.1.1.14, 1.1.1.15
   NAD + Sorbitol <=> NADH + H+ + D-Fructose  (cytosol)

2. ATP:D-glucose 6-phosphotransferase, EC 2.7.1.1, 2.7.1.7
   ATP + D-Mannose => ADP + D-mannose-6-phosphate  (cytosol)

3. D-Mannose 6-phosphate 1,6-phosphomutase, EC 5.4.2.8
   D-mannose-6-phosphate <=> D-Mannose1-phosphate  (cytosol)

4. GTP:alpha-D-mannose-1-phosphate guanylyltransferase, EC 2.7.7.13
   GTP + D-Mannose1-phosphate <=> PPi + GDP-mannose  (cytosol)

5. GDPmannose 4,6-hydro-lyase, EC 4.2.1.47
   GDP-mannose => H2O + GDP-4-dehydro-D-rhamnose  (cytosol)

6. L-Fuculose-1-phosphate lactaldehyde-lyase, EC 4.1.2.17
   L-Fuculose1-phosphate <=> Glycerone-phosphate + L-Lactaldehyde  (cytosol)

7. D-Fructose 1-phosphate D-glyceraldehyde-3-phosphate-lyase, EC 4.1.2.13
   D-fructose-1-phosphate => Glycerone-phosphate + D-Glyceraldehyde  (cytosol)

8. D-Sorbitol:(acceptor) 1-oxidoreductase, EC 1.1.99.21
   FAD + Sorbitol <=> L-Sorbose + FADH2  (cytosol)

9. Protein-N(pai)-phosphohistidine:sugar N(pai)-phosphotransferase, EC 2.7.1.69
   H+ + D-Mannose + Protein N-pros-phosphohistidine => D-mannose-6-phosphate + Protein histidine  (cytosol)